phospholipid desaturation in an organism or community that the file does not name
Subsystem of metaCyc (sthiele/pyasp), a genome-scale metabolic model of an organism or community that the file does not name. It holds 21 reactions.
The model file names no subsystems; reactions are grouped by the subsystem or pathway that their identifiers have in BiGG, VMH, KEGG or MetaCyc, so a group may be only a fragment of its pathway.

- 1-18:1-2-16:0-phosphatidylglycerol: C40H76O10P <-> 2 H+: H + 1-18:1-2-trans-16:1-phosphatidylglycerol: C40H74O10P in the CCO-CYTOSOL. RXN-1725, no gene assigned.
- 1-18:1-2-trans-16:1-phosphatidylglycerol: C40H74O10P <-> 2 H+: H + 1-18:2-2-trans-16:1-phosphatidylglycerol: C40H72O10P in the CCO-CYTOSOL. RXN-1726, no gene assigned.
- 1-18:2-2-trans-16:1-phosphatidylglycerol: C40H72O10P <-> 2 H+: H + 1-18:3-2-trans-16:1-phosphatidylglycerol: C40H70O10P in the CCO-CYTOSOL. RXN-1727, no gene assigned.
- 1-18:3-2-16:0-phosphatidylglycerol: C40H72O10P <-> 2 H+: H + 1-18:3-2-trans-16:1-phosphatidylglycerol: C40H70O10P in the CCO-CYTOSOL. RXN-8319, no gene assigned.
- 1-18:1-2-16:0-phosphatidylglycerol: C40H76O10P <-> 2 H+: H + 1-18:2-2-16:0-phosphatidylglycerol: C40H74O10P in the CCO-CYTOSOL. RXN-8316, no gene assigned.
- 1-18:2-2-16:0-phosphatidylglycerol: C40H74O10P <-> 2 H+: H + 1-18:3-2-16:0-phosphatidylglycerol: C40H72O10P in the CCO-CYTOSOL. RXN-8317, no gene assigned.
- 1-18:2-2-16:0-phosphatidylglycerol: C40H74O10P <-> 2 H+: H + 1-18:2-2-trans-16:1-phosphatidylglycerol: C40H72O10P in the CCO-CYTOSOL. RXN-8318, no gene assigned.
- 1-18:1-2-18:1-sn-glycerol-3-phosphocholine: C44H84NO8P <-> 2 H+: H + 1-18:2-2-18:1-phosphatidylcholine: C44H82NO8P in the CCO-CYTOSOL. RXN-8320, no gene assigned.
- 1-18:2-2-18:1-phosphatidylcholine: C44H82NO8P <-> 2 H+: H + 1-18:3-2-18:1-phosphatidylcholine: C44H80NO8P in the CCO-CYTOSOL. RXN-8321, no gene assigned.
- 1-18:3-2-18:1-phosphatidylcholine: C44H80NO8P <-> 2 H+: H + 1-18:3-2-18:2-phosphatidylcholine: C44H78NO8P in the CCO-CYTOSOL. RXN-8330, no gene assigned.
- 1-18:2-2-18:2-sn-glycerol-3-phosphocholine: C44H80NO8P <-> 2 H+: H + 1-18:3-2-18:2-phosphatidylcholine: C44H78NO8P in the CCO-CYTOSOL. RXN-8323, no gene assigned.
- 1-18:3-2-18:2-phosphatidylcholine: C44H78NO8P <-> 2 H+: H + 1-18:3-2-18:3-phosphatidylcholine: C44H76NO8P in the CCO-CYTOSOL. RXN-8331, no gene assigned.
- 1-18:1-2-18:2-phosphatidylcholine: C44H82NO8P <-> 2 H+: H + 1-18:2-2-18:2-sn-glycerol-3-phosphocholine: C44H80NO8P in the CCO-CYTOSOL. RXN-8322, no gene assigned.
- 1-18:2-2-18:1-phosphatidylcholine: C44H82NO8P <-> 2 H+: H + 1-18:2-2-18:2-sn-glycerol-3-phosphocholine: C44H80NO8P in the CCO-CYTOSOL. RXN-8328, no gene assigned.
- 1-18:2-2-18:2-sn-glycerol-3-phosphocholine: C44H80NO8P <-> 2 H+: H + 1-18:2-2-18:3-phosphatidylcholine: C44H78NO8P in the CCO-CYTOSOL. RXN-8329, no gene assigned.
- 1-18:1-2-18:3-phosphatidylcholine: C44H80NO8P <-> 2 H+: H + 1-18:2-2-18:3-phosphatidylcholine: C44H78NO8P in the CCO-CYTOSOL. RXN-8324, no gene assigned.
- 1-18:2-2-18:3-phosphatidylcholine: C44H78NO8P <-> 2 H+: H + 1-18:3-2-18:3-phosphatidylcholine: C44H76NO8P in the CCO-CYTOSOL. RXN-8325, no gene assigned.
- 1-18:1-2-18:2-phosphatidylcholine: C44H82NO8P <-> 2 H+: H + 1-18:1-2-18:3-phosphatidylcholine: C44H80NO8P in the CCO-CYTOSOL. RXN-8326, no gene assigned.
- 1-18:1-2-18:1-sn-glycerol-3-phosphocholine: C44H84NO8P <-> 2 H+: H + 1-18:1-2-18:2-phosphatidylcholine: C44H82NO8P in the CCO-CYTOSOL. RXN-8327, no gene assigned.
- 1-16:0-2-18:1-phosphatidylcholine: C42H82NO8P <-> 2 H+: H + 1-16:0-2-18:2-phosphatidylcholine: C42H80NO8P in the CCO-CYTOSOL. RXN-8360, no gene assigned.
- 1-16:0-2-18:2-phosphatidylcholine: C42H80NO8P <-> 2 H+: H + 1-16:0-2-18:3-phosphatidylcholine: C42H78NO8P in the CCO-CYTOSOL. RXN-8361, no gene assigned.